Gut microbiome atlas model msp_0361: Valine, leucine and isoleucine degradation
Organism: Firmicutes bacterium CAG:170 (metagenomic species pangenome msp_0361)
10 reactions.
The model file names no subsystems; reactions are grouped by the subsystem or pathway that their identifiers have in BiGG, VMH, KEGG or MetaCyc, so a group may be only a fragment of its pathway.

1. Propanoyl-CoA:carbon-dioxide ligase (ADP-forming), EC 6.4.1.3
   ATP + Propionyl-CoA + H2CO3 => ADP + Phosphate + H+ + D-methylmalonyl-CoA  (cytosol)

2. (R)-2-Methyl-3-oxopropanoyl-CoA 2-epimerase, EC 5.1.99.1
   L-methylmalonyl-CoA <=> D-methylmalonyl-CoA  (cytosol)

3. (S)-Methylmalonate semialdehyde:NAD+ oxidoreductase, EC 1.2.1.3
   H2O + NAD + 3-Oxo-2-methylpropanoate => NADH + 2 H+ + Methylmalonate  (cytosol)

4. 3-Methylbutanoyl-CoA:(acceptor) 2,3-oxidoreductase, EC 1.3.99.3, 1.3.99.10
   FADH2 + Dimethylacryloyl-CoA => FAD + Isovaleryl-CoA  (cytosol)

5. rxn07430, EC 1.2.4.4
   TPP + H+ + 3-Methyl-2-oxobutanoate => CO2 + 2-Methyl-1-hydroxypropyl-TPP  (cytosol)

6. rxn07431, EC 1.2.4.4
   Lipoamide + 2-Methyl-1-hydroxypropyl-TPP => TPP + S-(2-Methylpropionyl)-dihydrolipoamide  (cytosol)

7. rxn07432, EC 1.2.4.4
   TPP + H+ + 4MOP => CO2 + 3-Methyl-1-hydroxybutyl-TPP  (cytosol)

8. rxn07433, EC 1.2.4.4
   Lipoamide + 3-Methyl-1-hydroxybutyl-TPP => TPP + S-(3-Methylbutanoyl)-dihydrolipoamide-E  (cytosol)

9. rxn07434, EC 1.2.4.4
   TPP + H+ + 3MOP => CO2 + 2-Methyl-1-hydroxybutyl-TPP  (cytosol)

10. rxn07435, EC 1.2.4.4
   Lipoamide + 2-Methyl-1-hydroxybutyl-TPP => TPP + S-(2-Methylbutanoyl)-dihydrolipoamide-E  (cytosol)